One subsystem of Hyphomicrobium-nitrativorans (paromita98/RECONSTRUCTION-OF-GENOME-SCALE-METABOLIC-MODEL), a genome-scale metabolic model of Hyphomicrobium nitrativorans: 38 reactions and 2 genes.

1. Succinyl-CoA:acetyl-CoA C-acyltransferase, EC 2.3.1.9, 2.3.1.16
   CoA + 3-Oxoadipyl-CoA → Acetyl-CoA + Succinyl-CoA  (cytosol)
   Genes: NC_022997_1_2401796_2400543
   KEGG R00829; MetaNetX MNXR94967

2. acetyl-CoA:propanoyl-CoA 2-C-acetyltransferase, EC 2.3.1.9, 2.3.1.16
   Acetyl-CoA + Propionyl-CoA ⇌ CoA + 2-Methylacetoacetyl-CoA  (cytosol)
   Genes: NC_022997_1_2401796_2400543
   KEGG R00927; MetaNetX MNXR95195

3. butanoyl-CoA:acetyl-CoA C-butanoyltransferase, EC 2.3.1.9, 2.3.1.16
   Acetyl-CoA + Butyryl-CoA ⇌ CoA + 3-Oxohexanoyl-CoA  (cytosol)
   Genes: NC_022997_1_2401796_2400543
   KEGG R01177; MetaNetX MNXR95196

4. (S)-Hydroxyhexanoyl-CoA:NAD+ oxidoreductase, EC 1.1.1.35
   NAD + (S)-Hydroxyhexanoyl-CoA ⇌ H+ + NADH + 3-Oxohexanoyl-CoA  (cytosol)
   Genes: NC_022997_1_2403866_2401920
   KEGG R04748; MetaNetX MNXR100543

5. Octanoyl-CoA:acetyl-CoA C-acyltransferase, EC 2.3.1.9, 2.3.1.16
   Acetyl-CoA + Octanoyl-CoA ⇌ CoA + 3-Oxodecanoyl-CoA  (cytosol)
   Genes: NC_022997_1_2401796_2400543
   KEGG R03778; MetaNetX MNXR95198

6. (S)-Hydroxydecanoyl-CoA:NAD+ oxidoreductase, EC 1.1.1.35
   NAD + (S)-Hydroxydecanoyl-CoA ⇌ H+ + NADH + 3-Oxodecanoyl-CoA  (cytosol)
   Genes: NC_022997_1_2403866_2401920
   KEGG R04743; MetaNetX MNXR100545

7. myristoyl-CoA:acetylCoA C-myristoyltransferase, EC 2.3.1.9, 2.3.1.16
   Acetyl-CoA + Myristoyl-CoA ⇌ CoA + 3-Oxopalmitoyl-CoA  (cytosol)
   Genes: NC_022997_1_2401796_2400543
   KEGG R03991; MetaNetX MNXR95203

8. (S)-3-Hydroxyhexadecanoyl-CoA:NAD+ oxidoreductase, EC 1.1.1.35
   NAD + (S)-3-Hydroxyhexadecanoyl-CoA ⇌ H+ + NADH + 3-Oxopalmitoyl-CoA  (cytosol)
   Genes: NC_022997_1_2403866_2401920
   KEGG R04737; MetaNetX MNXR100548

9. Decanoyl-CoA:acetyl-CoA C-acyltransferase, EC 2.3.1.9, 2.3.1.16
   Acetyl-CoA + Decanoyl-CoA ⇌ CoA + 3-Oxododecanoyl-CoA  (cytosol)
   Genes: NC_022997_1_2401796_2400543
   KEGG R04742; MetaNetX MNXR95200

10. (S)-3-Hydroxydodecanoyl-CoA:NAD+ oxidoreductase, EC 1.1.1.35
   NAD + (S)-3-Hydroxydodecanoyl-CoA ⇌ H+ + NADH + 3-Oxododecanoyl-CoA  (cytosol)
   Genes: NC_022997_1_2403866_2401920
   KEGG R04741; MetaNetX MNXR100546

11. Hexanoyl-CoA:acetyl-CoA C-acyltransferase, EC 2.3.1.9, 2.3.1.16
   Acetyl-CoA + Hexanoyl-CoA ⇌ CoA + 3-Oxooctanoyl-CoA  (cytosol)
   Genes: NC_022997_1_2401796_2400543
   KEGG R04747; MetaNetX MNXR109092

12. (S)-Hydroxyoctanoyl-CoA:NAD+ oxidoreductase, EC 1.1.1.35
   NAD + (S)-Hydroxyoctanoyl-CoA ⇌ H+ + NADH + 3-Oxooctanoyl-CoA  (cytosol)
   Genes: NC_022997_1_2403866_2401920
   KEGG R04745; MetaNetX MNXR100544

13. rxn03796, EC 2.3.1.9, 2.3.1.16
   CoA + Benzoyl acetyl-CoA ⇌ H+ + Acetyl-CoA + Benzoyl-CoA  (cytosol)
   Genes: NC_022997_1_2401796_2400543
   KEGG R05506; MetaNetX MNXR109642

14. Acyl-CoA:acetyl-CoA C-acyltransferase, EC 2.3.1.9, 2.3.1.16
   Acetyl-CoA + Acyl-CoA ⇌ CoA + 3-Oxoacyl-CoA  (cytosol)
   Genes: NC_022997_1_2401796_2400543
   KEGG R00391; MetaNetX MNXR100928

15. (3S)-3-Hydroxyacyl-CoA:NAD+ oxidoreductase, EC 1.1.1.35
   NAD + (S)-3-Hydroxyacyl-CoA ⇌ H+ + NADH + 3-Oxoacyl-CoA  (cytosol)
   Genes: NC_022997_1_2403866_2401920
   KEGG R01778; MetaNetX MNXR100551

16. Lauroyl-CoA:acetyl-CoA C-acyltransferase, EC 2.3.1.9, 2.3.1.16
   Acetyl-CoA + Lauroyl-CoA ⇌ CoA + 3-Oxotetradecanoyl-CoA  (cytosol)
   Genes: NC_022997_1_2401796_2400543
   KEGG R03858; MetaNetX MNXR95201

17. (S)-3-Hydroxytetradecanoyl-CoA:NAD+ oxidoreductase, EC 1.1.1.35
   H+ + NADH + 3-Oxotetradecanoyl-CoA → NAD + (S)-3-Hydroxytetradecanoyl-CoA  (cytosol)
   Genes: NC_022997_1_2403866_2401920
   KEGG R04739; MetaNetX MNXR100547

18. rxn07681, EC 2.3.1.9, 2.3.1.16
   Acetyl-CoA + OPC6-CoA ⇌ CoA + 3-Oxo-OPC8-CoA  (cytosol)
   Genes: NC_022997_1_2401796_2400543
   KEGG R07891; MetaNetX MNXR111474

19. rxn07680, EC 1.1.1.35
   NAD + 3-Hydroxy-OPC8-CoA ⇌ H+ + NADH + 3-Oxo-OPC8-CoA  (cytosol)
   Genes: NC_022997_1_2403866_2401920
   KEGG R07890; MetaNetX MNXR111473

20. rxn07685, EC 2.3.1.9, 2.3.1.16
   Acetyl-CoA + OPC4-CoA ⇌ CoA + 3-Oxo-OPC6-CoA  (cytosol)
   Genes: NC_022997_1_2401796_2400543
   KEGG R07895; MetaNetX MNXR111478

21. rxn07684, EC 1.1.1.35
   NAD + 3-Hydroxy-OPC6-CoA ⇌ H+ + NADH + 3-Oxo-OPC6-CoA  (cytosol)
   Genes: NC_022997_1_2403866_2401920
   KEGG R07894; MetaNetX MNXR111477

22. rxn07689, EC 2.3.1.9, 2.3.1.16
   Acetyl-CoA + (+)-7-Isojasmonic acid CoA ⇌ CoA + 3-Oxo-OPC4-CoA  (cytosol)
   Genes: NC_022997_1_2401796_2400543
   KEGG R07899; MetaNetX MNXR111482

23. rxn07688, EC 1.1.1.35
   NAD + 3-Hydroxy-OPC4-CoA ⇌ H+ + NADH + 3-Oxo-OPC4-CoA  (cytosol)
   Genes: NC_022997_1_2403866_2401920
   KEGG R07898; MetaNetX MNXR111481

24. rxn07727, EC 2.3.1.9, 2.3.1.16
   Acetyl-CoA + (4Z,7Z,10Z,13Z,16Z,19Z)-Docosahexaenoyl-CoA ⇌ CoA + (6Z,9Z,12Z,15Z,18Z,21Z)-3-Oxotetracosahexa-6,9,12,15,18,21-enoyl-CoA  (cytosol)
   Genes: NC_022997_1_2401796_2400543
   KEGG R07937; MetaNetX MNXR111520

25. rxn07743, EC 2.3.1.9, 2.3.1.16
   Acetyl-CoA + (4Z,7Z,10Z,13Z,16Z)-Docosapentaenoyl-CoA ⇌ CoA + (6Z,9Z,12Z,15Z,18Z)-3-Oxotetracosapenta-6,9,12,15,18-enoyl-CoA  (cytosol)
   Genes: NC_022997_1_2401796_2400543
   KEGG R07953; MetaNetX MNXR111536

26. 7-methyl-3-oxo-6-octenoyl-CoA:acetyl-CoA C-acyltransferase, EC 2.3.1.9, 2.3.1.16
   CoA + 7-Methyl-3-oxo-6-octenoyl-CoA ⇌ Acetyl-CoA + 5-Methylhex-4-enoyl-CoA  (cytosol)
   Genes: NC_022997_1_2401796_2400543
   KEGG R08091; MetaNetX MNXR111670

27. 3-methylcrotonyl-CoA:acetyl-CoA C-acyltransferase, EC 2.3.1.9, 2.3.1.16
   CoA + 5-Methyl-3-oxo-4-hexenoyl-CoA ⇌ H+ + Acetyl-CoA + Dimethylacryloyl-CoA  (cytosol)
   Genes: NC_022997_1_2401796_2400543
   KEGG R08095; MetaNetX MNXR111674

28. (S)-3-Hydroxybutanoyl-CoA:NAD+ oxidoreductase, EC 1.1.1.35
   NAD + (S)-3-Hydroxybutyryl-CoA ⇌ H+ + NADH + Acetoacetyl-CoA  (cytosol)
   Genes: NC_022997_1_2403866_2401920
   KEGG R01975; MetaNetX MNXR100541

29. 3alpha,7alpha,24-trihydroxy-5beta-cholestanoyl-CoA:NAD+ oxidoreductase, EC 1.1.1.35
   NAD + 3alpha,7alpha,24-Trihydroxy-5beta-cholestanoyl-CoA ⇌ H+ + NADH + 3alpha,7alpha-Dihydroxy-5beta-24-oxocholestanoyl-CoA  (cytosol)
   Genes: NC_022997_1_2403866_2401920
   KEGG R04810; MetaNetX MNXR109134

30. acetyl-CoA C-acyltransferase, putative / 3-ketoacyl-CoA thiolase, putative, EC 2.3.1.9, 2.3.1.16
   CoA + 3alpha,7alpha-Dihydroxy-5beta-24-oxocholestanoyl-CoA → Propionyl-CoA + Chenodeoxyglycocholoyl-CoA  (cytosol)
   Genes: NC_022997_1_2401796_2400543

31. 3alpha,7alpha,12alpha,24-tetrahydroxy-5beta-cholestanoyl-CoA:NAD+ oxidoreductase, EC 1.1.1.35
   NAD + 3alpha,7alpha,12alpha,24-Tetrahydroxy-5beta-cholestanoyl-CoA ⇌ H+ + NADH + 3alpha,7alpha,12alpha-Trihydroxy-5beta-24-oxocholestanoyl-CoA  (cytosol)
   Genes: NC_022997_1_2403866_2401920
   KEGG R04812; MetaNetX MNXR109136

32. 3alpha,7alpha,12alpha,24-tetrahydroxy-5beta-cholestanoyl-CoA:NAD+ oxidoreductase, EC 1.1.1.35
   NAD + (24R,25R)-3alpha,7alpha,12alpha,24-Tetrahydroxy-5beta-cholestan-26- oyl-CoA ⇌ H+ + NADH + 3alpha,7alpha,12alpha-Trihydroxy-5beta-24-oxocholestanoyl-CoA  (cytosol)
   Genes: NC_022997_1_2403866_2401920

33. (3S)-3-Hydroxyacyl-CoA:NAD+ oxidoreductase, EC 1.1.1.35
   NAD + (Hydroxymethylphenyl)succinyl-CoA ⇌ H+ + NADH + Benzoylsuccinyl-CoA  (cytosol)
   Genes: NC_022997_1_2403866_2401920
   KEGG R05575; MetaNetX MNXR109693

34. (S)-3-hydroxyacyl-CoA:NAD+ oxidoreductase, EC 1.1.1.35
   H+ + NADH + 3-Oxoadipyl-CoA → NAD + (3S)-3-Hydroxyadipyl-CoA  (cytosol)
   Genes: NC_022997_1_2403866_2401920
   KEGG R06941; MetaNetX MNXR100555

35. 3-hydroxy-5-methylhex-4-enoyl-CoA:NAD+ oxidoreductase, EC 1.1.1.35
   NAD + 3-Hydroxy-5-methylhex-4-enoyl-CoA ⇌ H+ + NADH + 5-Methyl-3-oxo-4-hexenoyl-CoA  (cytosol)
   Genes: NC_022997_1_2403866_2401920
   KEGG R08094; MetaNetX MNXR111673

36. 3-hydroxyacyl-CoA dehydrogenase (3-oxooctadecanoyl-CoA), EC 1.1.1.35
   NAD + (S)-3-Hydroxyoctadecanoyl-CoA → H+ + NADH + 3-Oxostearoyl-CoA  (cytosol)
   Genes: NC_022997_1_2403866_2401920

37. 3-ketoacyl-CoA thiolase, EC 2.3.1.9, 2.3.1.16
   CoA + 3-Oxostearoyl-CoA → H+ + Acetyl-CoA + Palmitoyl-CoA  (cytosol)
   Genes: NC_022997_1_2401796_2400543

38. 3-Hydroxy-2-methylpropanoate:NAD+ oxidoreductase, EC 1.1.1.35
   NAD + (2R)-3-hydroxy-2-methylpropanoate ⇌ H+ + NADH + (2S)-2-methyl-3-oxopropanoate  (cytosol)
   Genes: NC_022997_1_2403866_2401920

Subsystem: androstenedione degradation II (anaerobic)